reduced_model_S18 (LewisLabUCSD/iCHO3K): BUTANOATE METABOLISM
Organism: an organism or community that the file does not name
4 reactions and 9 genes.

reaction | equation | compartment | EC | gene rule | PMID
Butanoyl-CoA:oxygen 2-oxidoreductase | flavin adenine dinucleotide oxidized + butanoyl-coa => flavin adenine dinucleotide reduced + crotonoyl-coa | mitochondrion | 1.3.3.6, 1.3.8.1, 1.3.8.7 | Acads or Acadm or Acadsb or Acad11 or Acad9 | -
3-hydroxybutyryl-CoA dehydratase, mitochondrial | h2o + crotonoyl-coa <=> (r)-3-hydroxybutanoyl-coa(4-) | mitochondrion | 4.2.1.55 | Echdc2 | -
2-Hydroxyglutarate:(acceptor) 2-oxidoreductase | flavin adenine dinucleotide oxidized + 2-hydroxyglutarate => 2-oxoglutarate + flavin adenine dinucleotide reduced | mitochondrion | 1.1.99.2 | L2hgdh or D2hgdh | -
HMR_0719 | proton + nicotinamide adenine dinucleotide - reduced + 2-oxoglutarate => nicotinamide adenine dinucleotide + 2-hydroxyglutarate | cytosol | - | Phgdh | -

Genes: Acads, Acadm, Acadsb, Acad11, Acad9, Echdc2, L2hgdh, D2hgdh, Phgdh